One subsystem of Recon3D_copy (cdanielmachado/fluxbound), a genome-scale metabolic model of Homo sapiens: 5 reactions and 5 genes.
The model file names no subsystems; reactions are grouped by the subsystem or pathway that their identifiers have in BiGG, VMH, KEGG or MetaCyc, so a group may be only a fragment of its pathway.

reaction | equation | compartment | EC | gene rule | PMID
Bilirubin Di-Glucuronide Production | Bilirubin monoglucuronide + UDP-D-glucuronate -> Bilirubin beta-diglucuronide + UDP | endoplasmic reticulum | - | UGT1A8 | -
Heme oxygenase 1 | 5 H+ + 3 Nicotinamide adenine dinucleotide phosphate - reduced + 3 O2 + Protoheme -> Biliverdin cytosol + Carbon monoxide + Fe2+ + 3 H2O + 3 Nicotinamide adenine dinucleotide phosphate | cytosol | 1.14.99.3 | HMOX1 or HMOX2 | -
Nad(p)h biliverdin reductase | Biliverdin cytosol + H+ + Nicotinamide adenine dinucleotide phosphate - reduced -> Bilirubin cytosol + Nicotinamide adenine dinucleotide phosphate | cytosol | 1.3.1.24 | BLVRB or BLVRA | -
UDP-Glucuronosyltransferase 1-10 Precursor, Cytosol | Bilirubin cytosol + UDP-D-glucuronate <-> Bilirubin monoglucuronide + UDP | cytosol | - | - | -
Nadh biliverdin reductase | Biliverdin cytosol + H+ + Nicotinamide adenine dinucleotide - reduced -> Bilirubin cytosol + Nicotinamide adenine dinucleotide | cytosol | 1.3.1.24 | BLVRB or BLVRA | -

Genes: BLVRB, BLVRA, UGT1A8, HMOX1, HMOX2

Subsystem: Heme Degradation